1316409.3 (emmamglass/PATHGENN): Benzoate degradation
Organism: Streptococcus sp. HSISB1
5 reactions and 9 genes.
The model file names no subsystems; reactions are grouped by the subsystem or pathway that their identifiers have in BiGG, VMH, KEGG or MetaCyc, so a group may be only a fragment of its pathway.
Identifiers like egv:EGCR1_08680 are KEGG genes, often of other species, which seem to stand in for this genome's matching genes.

reaction | equation | compartment | EC | gene rule | PMID
Catechol:oxygen 2,3-oxidoreductase(decyclizing) | Catechol + O2 → 2-Hydroxymuconic semialdehyde + H+ | cytosol | 1.13.11.2 | egv:EGCR1_08680 | -
2,3-dihydroxybenzenesulfonate 2,3-dioxygenase | 3-Sulfocatechol + H2O + O2 → 2-Hydroxymuconate + 2 H+ + Sulfite | cytosol | 1.13.11.2 | egv:EGCR1_08680 | -
4-oxalocrotonate tautomerase | 2-Hydroxymuconate ⇌ 4-Oxalocrotonate | cytosol | 5.3.2.-, 5.3.2.6 | sif:Sinf_0835 | -
4-Carboxymuconolactone carboxy-lyase | 4-Carboxymuconolactone + H+ → 3-oxoadipate-enol-lactone + CO2 | cytosol | 4.1.1.44 | aui:APT62_03570 or sga:GALLO_0912 or llj:LG36_0836 or rsc:RCFBP_11121 | -
4-Carboxymethylbut-3-en-4-olide enol-lactonohydrolase | 3-oxoadipate-enol-lactone + H2O ⇌ 3-Oxoadipate + H+ | cytosol | 3.1.1.24 | mip:AXH82_06675 or rci:RCIX982 or kbs:EPA93_05280 | -